One subsystem of Gut microbiome atlas model msp_0150c, a genome-scale metabolic model of [Clostridium] methylpentosum (metagenomic species pangenome msp_0150c): 6 reactions.
The model file names no subsystems; reactions are grouped by the subsystem or pathway that their identifiers have in BiGG, VMH, KEGG or MetaCyc, so a group may be only a fragment of its pathway.

1. Sphingomyelin cholinephosphohydrolase, EC 3.1.4.12
   H2O + Sphingomyelin → Ceramide + Phosphocholine  (cytosol)

2. beta-D-Galactosyl-1,4-beta-D-glucosylceramide galactohydrolase, EC 3.2.1.23
   H2O + LacCer → beta D-Galactose + Glucocerebroside  (cytosol)

3. D-Glucosyl-N-acylsphingosine glucohydrolase, EC 3.2.1.45
   H2O + Glucocerebroside → D-Glucose + Ceramide  (cytosol)

4. Acylneuraminyl hydrolase, EC 3.2.1.18
   H2O + GM4 → Neu5Ac + Cerebroside  (cytosol)

5. beta-D-Galactosyl-1,4-beta-D-glucosylceramide galactohydrolase, EC 3.2.1.23
   H2O + LacCer → Galactose + Glucocerebroside  (cytosol)

6. Digalactosylceramide galactohydrolase, EC 3.2.1.22
   H2O + Digalactosylceramide → Galactose + Cerebroside  (cytosol)

Subsystem: Sphingolipid metabolism